One subsystem of v1 (niazchebuet/mazie_CH), a genome-scale metabolic model of Zea mays: 1412 reactions and 258 genes (part 3 of 8).
The model file names no subsystems; reactions are grouped by the subsystem or pathway that their identifiers have in BiGG, VMH, KEGG or MetaCyc, so a group may be only a fragment of its pathway.

166. Transport of CU+2 from M,c to M,p
   Copper [ Mesophyll cytosol] → Copper [ Mesophyll plastid]

167. NADH ubiquinone oxidoreductase
   NAD [ Bundle sheath mitochondria] + 4 H+ [ Bundle sheath inner mitochondrial matrix] + Ubiquinol [ Bundle sheath inner mitochondrial matrix] ⇌ 5 H+ [ Bundle sheath mitochondria] + NADH [ Bundle sheath mitochondria] + Ubiquinone [ Bundle sheath inner mitochondrial matrix]
   Genes: (GRMZM2G051613 and LOC103634509 [GRMZM2G006085] and LOC100283003 [GRMZM2G008464] and LOC100272681 [GRMZM2G097040] and LOC100191453 [GRMZM2G145854] and LOC100194239 [GRMZM2G014382] and LOC100282004 [GRMZM2G115621] and LOC100281028 [GRMZM2G396397]) or GRMZM2G030510 or GRMZM2G172997 or LOC100280596 [GRMZM2G059556] or GRMZM2G141605 or (LOC100272681 [GRMZM2G097040] and LOC103634509 [GRMZM2G006085] and LOC100193844 [GRMZM2G105207] and LOC100283792 [GRMZM5G886688] and LOC100283003 [GRMZM2G008464] and LOC100282004 [GRMZM2G115621] and LOC100192546 [GRMZM2G110277] and ndhB and ndhB and ndhB and nad5 and LOC100127013 [GRMZM5G878308] and LOC100127013 [GRMZM2G042034] and GRMZM2G383052 and petD and LOC100192583 [GRMZM2G069061] and GRMZM2G335564 and GRMZM2G450705 and ndhK and ndhF and ndhD and ndhE and ndhG and ndhI and ndhA and ndhH and nad4L and LOC118475623 [nad9] and nad7 and nad3 and ndhF and LOC109942203 [GRMZM5G889138] and GRMZM2G051613 and LOC100282030 [GRMZM2G004172] and LOC100281028 [GRMZM2G396397] and LOC100273176 [GRMZM2G024484] and AC195340.3_FGP002 and LOC100191453 [GRMZM2G145854] and LOC100283857 [GRMZM2G125668] and GRMZM2G404025 and GRMZM2G475482 and LOC100194239 [GRMZM2G014382] and LOC100283425 [GRMZM2G137312] and LOC100282224 [GRMZM2G070716] and ndhK and LOC100283266 [GRMZM2G072806]) or orf149 or GRMZM5G854065 or LOC100272312 [GRMZM2G379540] or LOC100284083 [GRMZM5G870446] or GRMZM2G154667 or GRMZM2G141667 or AC206788.3_FGP015 or LOC103653153 [GRMZM2G359260] or GRMZM2G075144 or rps12 or nad4 or GRMZM5G887911 or nad6 or GRMZM2G086117 or LOC100282237 [GRMZM2G114325] or GRMZM2G442129 or LOC103634649 [GRMZM2G140885] or GRMZM5G896790 or GRMZM2G354804 or GRMZM2G394007 or LOC103636535 [GRMZM2G004111] or LOC100276678 [GRMZM2G139296] or LOC103637583 [GRMZM2G149105] or LOC103632251 [GRMZM2G443091] or GRMZM2G364366 or LOC100276139 [GRMZM2G137139] or LOC100192083 [GRMZM2G313672] or GRMZM2G324083 or LOC100382844 [GRMZM2G037177] or GRMZM2G070573 or LOC100501943 [GRMZM2G163468] or GRMZM2G304947 or LOC100191555 [GRMZM2G173277] or LOC100192845 [GRMZM2G330213] or LOC107548104 [GRMZM2G123966] or GRMZM2G358205 or LOC100282690 [GRMZM2G143651] or LOC100275334 [GRMZM2G117811] or GRMZM2G112956 or LOC100217184 [GRMZM2G046924] or LOC100384472 [GRMZM2G084779] or GRMZM2G444541 or LOC100276151 [GRMZM5G801031] or LOC100193735 [GRMZM2G072264] or LOC100192672 [GRMZM2G087212] or GRMZM2G176216 or LOC100283396 [GRMZM2G087312] or LOC100276162 [GRMZM2G172442] or LOC100282384 [GRMZM2G040209] or GRMZM2G137648 or LOC100285005 [GRMZM2G018941] or LOC100276847 [GRMZM2G456603] or LOC100285721 [GRMZM2G041028] or GRMZM2G481222 or GRMZM2G394607 or GRMZM2G070685 or GRMZM2G175383 or GRMZM2G475437 or GRMZM2G003230 or LOC100275660 [GRMZM2G132748] or LOC100285915 [GRMZM2G149414] or GRMZM2G058783 or LOC100280404 [GRMZM2G126038] or (LOC100272681 [GRMZM2G097040] and LOC103634509 [GRMZM2G006085] and LOC100193844 [GRMZM2G105207] and LOC100283792 [GRMZM5G886688] and LOC100283003 [GRMZM2G008464] and LOC100282004 [GRMZM2G115621] and LOC100192546 [GRMZM2G110277] and ndhB and ndhH and ndhA and ndhI and ndhG and ndhE and ndhD and ndhF and ndhB and ndhK and ndhB and nad3 and nad7 and nad5 and LOC118475623 [nad9] and nad4L and ndhF and LOC100282030 [GRMZM2G004172] and GRMZM2G051613 and LOC109942203 [GRMZM5G889138] and LOC100127013 [GRMZM5G878308] and LOC100127013 [GRMZM2G042034] and LOC100273176 [GRMZM2G024484] and LOC100281028 [GRMZM2G396397] and GRMZM2G383052 and petD and LOC100191453 [GRMZM2G145854] and AC195340.3_FGP002 and LOC100283857 [GRMZM2G125668] and LOC100192583 [GRMZM2G069061] and GRMZM2G404025 and GRMZM2G335564 and GRMZM2G475482 and LOC100283266 [GRMZM2G072806] and GRMZM2G450705 and ndhK and LOC100282224 [GRMZM2G070716] and LOC100283425 [GRMZM2G137312] and LOC100194239 [GRMZM2G014382])

168. NADH ubiquinone oxidoreductase
   NAD [ Mesophyll mitochondria] + 4 H+ [ Mesophyll inner mitochondrial matrix] + Ubiquinol [ Mesophyll inner mitochondrial matrix] ⇌ 5 H+ [ Mesophyll mitochondria] + NADH [ Mesophyll mitochondria] + Ubiquinone [ Mesophyll inner mitochondrial matrix]
   Genes: (GRMZM2G051613 and LOC103634509 [GRMZM2G006085] and LOC100283003 [GRMZM2G008464] and LOC100272681 [GRMZM2G097040] and LOC100191453 [GRMZM2G145854] and LOC100194239 [GRMZM2G014382] and LOC100282004 [GRMZM2G115621] and LOC100281028 [GRMZM2G396397]) or GRMZM2G030510 or GRMZM2G172997 or LOC100280596 [GRMZM2G059556] or GRMZM2G141605 or (LOC100272681 [GRMZM2G097040] and LOC103634509 [GRMZM2G006085] and LOC100193844 [GRMZM2G105207] and LOC100283792 [GRMZM5G886688] and LOC100283003 [GRMZM2G008464] and LOC100282004 [GRMZM2G115621] and LOC100192546 [GRMZM2G110277] and ndhB and ndhB and ndhB and nad5 and LOC100127013 [GRMZM5G878308] and LOC100127013 [GRMZM2G042034] and GRMZM2G383052 and petD and LOC100192583 [GRMZM2G069061] and GRMZM2G335564 and GRMZM2G450705 and ndhK and ndhF and ndhD and ndhE and ndhG and ndhI and ndhA and ndhH and nad4L and LOC118475623 [nad9] and nad7 and nad3 and ndhF and LOC109942203 [GRMZM5G889138] and GRMZM2G051613 and LOC100282030 [GRMZM2G004172] and LOC100281028 [GRMZM2G396397] and LOC100273176 [GRMZM2G024484] and AC195340.3_FGP002 and LOC100191453 [GRMZM2G145854] and LOC100283857 [GRMZM2G125668] and GRMZM2G404025 and GRMZM2G475482 and LOC100194239 [GRMZM2G014382] and LOC100283425 [GRMZM2G137312] and LOC100282224 [GRMZM2G070716] and ndhK and LOC100283266 [GRMZM2G072806]) or orf149 or GRMZM5G854065 or LOC100272312 [GRMZM2G379540] or LOC100284083 [GRMZM5G870446] or GRMZM2G154667 or GRMZM2G141667 or AC206788.3_FGP015 or LOC103653153 [GRMZM2G359260] or GRMZM2G075144 or rps12 or nad4 or GRMZM5G887911 or nad6 or GRMZM2G086117 or LOC100282237 [GRMZM2G114325] or GRMZM2G442129 or LOC103634649 [GRMZM2G140885] or GRMZM5G896790 or GRMZM2G354804 or GRMZM2G394007 or LOC103636535 [GRMZM2G004111] or LOC100276678 [GRMZM2G139296] or LOC103637583 [GRMZM2G149105] or LOC103632251 [GRMZM2G443091] or GRMZM2G364366 or LOC100276139 [GRMZM2G137139] or LOC100192083 [GRMZM2G313672] or GRMZM2G324083 or LOC100382844 [GRMZM2G037177] or GRMZM2G070573 or LOC100501943 [GRMZM2G163468] or GRMZM2G304947 or LOC100191555 [GRMZM2G173277] or LOC100192845 [GRMZM2G330213] or LOC107548104 [GRMZM2G123966] or GRMZM2G358205 or LOC100282690 [GRMZM2G143651] or LOC100275334 [GRMZM2G117811] or GRMZM2G112956 or LOC100217184 [GRMZM2G046924] or LOC100384472 [GRMZM2G084779] or GRMZM2G444541 or LOC100276151 [GRMZM5G801031] or LOC100193735 [GRMZM2G072264] or LOC100192672 [GRMZM2G087212] or GRMZM2G176216 or LOC100283396 [GRMZM2G087312] or LOC100276162 [GRMZM2G172442] or LOC100282384 [GRMZM2G040209] or GRMZM2G137648 or LOC100285005 [GRMZM2G018941] or LOC100276847 [GRMZM2G456603] or LOC100285721 [GRMZM2G041028] or GRMZM2G481222 or GRMZM2G394607 or GRMZM2G070685 or GRMZM2G175383 or GRMZM2G475437 or GRMZM2G003230 or LOC100275660 [GRMZM2G132748] or LOC100285915 [GRMZM2G149414] or GRMZM2G058783 or LOC100280404 [GRMZM2G126038] or (LOC100272681 [GRMZM2G097040] and LOC103634509 [GRMZM2G006085] and LOC100193844 [GRMZM2G105207] and LOC100283792 [GRMZM5G886688] and LOC100283003 [GRMZM2G008464] and LOC100282004 [GRMZM2G115621] and LOC100192546 [GRMZM2G110277] and ndhB and ndhH and ndhA and ndhI and ndhG and ndhE and ndhD and ndhF and ndhB and ndhK and ndhB and nad3 and nad7 and nad5 and LOC118475623 [nad9] and nad4L and ndhF and LOC100282030 [GRMZM2G004172] and GRMZM2G051613 and LOC109942203 [GRMZM5G889138] and LOC100127013 [GRMZM5G878308] and LOC100127013 [GRMZM2G042034] and LOC100273176 [GRMZM2G024484] and LOC100281028 [GRMZM2G396397] and GRMZM2G383052 and petD and LOC100191453 [GRMZM2G145854] and AC195340.3_FGP002 and LOC100283857 [GRMZM2G125668] and LOC100192583 [GRMZM2G069061] and GRMZM2G404025 and GRMZM2G335564 and GRMZM2G475482 and LOC100283266 [GRMZM2G072806] and GRMZM2G450705 and ndhK and LOC100282224 [GRMZM2G070716] and LOC100283425 [GRMZM2G137312] and LOC100194239 [GRMZM2G014382])

169. Transport of ATP from B,c to M,c
   ATP [ Bundle sheath cytosol] → ATP [ Mesophyll cytosol]

170. Transport of ADP from B,c to M,c
   ADP [ Bundle sheath cytosol] → ADP [ Mesophyll cytosol]

171. Transport of PHOSPHATE-GROUP from B,c to M,c
   Orthophosphate [ Bundle sheath cytosol] → Orthophosphate [ Mesophyll cytosol]

172. Transport of Iron from B,c to M,c
   Iron [ Bundle sheath cytosol] → Iron [ Mesophyll cytosol]

173. Transport of Iron from M,c to M,p
   Iron [ Mesophyll cytosol] → Iron [ Mesophyll plastid]

174. Transport of ACETYL-COA from B,c to M,c
   Acetyl-CoA [ Bundle sheath cytosol] ⇌ Acetyl-CoA [ Mesophyll cytosol]

175. Transport of ACETYL-COA from M,c to M,p
   Acetyl-CoA [ Mesophyll cytosol] ⇌ Acetyl-CoA [ Mesophyll plastid]

176. Transport of GLT from B,c to M,c
   Glt [ Bundle sheath cytosol] ⇌ Glt [ Mesophyll cytosol]

177. MC Exchange of GLT
   Glt [ Mesophyll cytosol] → Glt [ Leaf]

178. Transport of GLT from M,c to M,p
   Glt [ Mesophyll cytosol] ⇌ Glt [ Mesophyll plastid]

179. Transport of PROTOHEME from B,c to M,c
   Heme [ Bundle sheath cytosol] ⇌ Heme [ Mesophyll cytosol]

180. Transport of PROTOHEME from M,c to M,p
   Heme [ Mesophyll cytosol] ⇌ Heme [ Mesophyll plastid]

181. Transport of L-ASPARTATE from M,c to B,c
   L-Aspartate [ Mesophyll cytosol] → L-Aspartate [ Bundle sheath cytosol]

182. BSC Exchange of L-ASPARTATE
   L-Aspartate [ Bundle sheath cytosol] → L-Aspartate [ Leaf]

183. Transport of GLN from M,c to B,c
   Gln [ Mesophyll cytosol] → Gln [ Bundle sheath cytosol]

184. BSC Exchange of GLN
   Gln [ Bundle sheath cytosol] → Gln [ Leaf]

185. Transport of ASCORBATE from B,c to M,c
   Ascorbate [ Bundle sheath cytosol] → Ascorbate [ Mesophyll cytosol]

186. Transport of PHOSPHO-ENOL-PYRUVATE from B,c to M,c
   Phospho-Enol-Pyruvate [ Bundle sheath cytosol] → Phospho-Enol-Pyruvate [ Mesophyll cytosol]

187. Transport of PROTON from B,c to M,c
   H+ [ Bundle sheath cytosol] ⇌ H+ [ Mesophyll cytosol]

188. Transport of FRUCTOSE-6P from M,c to B,c
   D-Fructose 6-Phosphate [ Mesophyll cytosol] → D-Fructose 6-Phosphate [ Bundle sheath cytosol]

189. BSC Exchange of FRUCTOSE-6P
   D-Fructose 6-Phosphate [ Bundle sheath cytosol] → D-Fructose 6-Phosphate [ Leaf]

190. Transport of SUCROSE from B,c to M,c
   Sucrose [ Bundle sheath cytosol] ⇌ Sucrose [ Mesophyll cytosol]

191. MC Exchange of SUCROSE
   Sucrose [ Mesophyll cytosol] → Sucrose [ Leaf]

192. Transport of SUCROSE from M,c to M,v
   Sucrose [ Mesophyll cytosol] ⇌ Sucrose [ Mesophyll vacuole]

193. MSC Transport of SUCROSE out of cell
   Sucrose [ Mesophyll cytosol] → Sucrose [ Mesophyll extracellular]
   Genes: LOC103639536 [GRMZM2G087901] or LOC100280251 [sut2] or LOC103639536 [GRMZM2G087901] or LOC100240688 [GRMZM2G307561] or LOC100280251 [sut2] or LOC100240688 [GRMZM2G307561]

194. Transport of CATECHOL from B,c to M,c
   Catechol [ Bundle sheath cytosol] ⇌ Catechol [ Mesophyll cytosol]

195. Transport of CATECHOL from M,c to M,p
   Catechol [ Mesophyll cytosol] ⇌ Catechol [ Mesophyll plastid]

196. Transport of SUC-COA from B,c to M,c
   Suc-CoA [ Bundle sheath cytosol] ⇌ Suc-CoA [ Mesophyll cytosol]

197. Transport of SUC-COA from M,c to M,m
   Suc-CoA [ Mesophyll cytosol] ⇌ Suc-CoA [ Mesophyll mitochondria]

198. Transport of ALPHA-GLC-6-P from M,c to B,c
   Alpha-Glc-6-P [ Mesophyll cytosol] → Alpha-Glc-6-P [ Bundle sheath cytosol]

199. BSC Exchange of ALPHA-GLC-6-P
   Alpha-Glc-6-P [ Bundle sheath cytosol] → Alpha-Glc-6-P [ Leaf]

200. Transport of CYS from B,c to M,c
   Cys [ Bundle sheath cytosol] → Cys [ Mesophyll cytosol]

201. Transport of ANTHRANILATE from B,c to M,c
   Anthranilate [ Bundle sheath cytosol] ⇌ Anthranilate [ Mesophyll cytosol]

202. Transport of ANTHRANILATE from M,c to M,p
   Anthranilate [ Mesophyll cytosol] ⇌ Anthranilate [ Mesophyll plastid]

203. Transport of DIHYDROXY-ACETONE-PHOSPHATE from M,c to B,c
   Dihydroxy-Acetone-Phosphate [ Mesophyll cytosol] → Dihydroxy-Acetone-Phosphate [ Bundle sheath cytosol]

204. Transport of DIHYDROXY-ACETONE-PHOSPHATE from B,c to B,p
   Orthophosphate [ Bundle sheath plastid] + Dihydroxy-Acetone-Phosphate [ Bundle sheath cytosol] → Orthophosphate [ Bundle sheath cytosol] + Dihydroxy-Acetone-Phosphate [ Bundle sheath plastid]

205. Transport of CHOLINE from B,c to M,c
   Choline [ Bundle sheath cytosol] ⇌ Choline [ Mesophyll cytosol]

206. Transport of OXIDIZED-GLUTATHIONE from B,c to M,c
   Glutathione Disulfide [ Bundle sheath cytosol] ⇌ Glutathione Disulfide [ Mesophyll cytosol]

207. Transport of OXIDIZED-GLUTATHIONE from M,c to M,p
   Glutathione Disulfide [ Mesophyll cytosol] ⇌ Glutathione Disulfide [ Mesophyll plastid]

208. Transport of DELTA3-ISOPENTENYL-PP from B,c to M,c
   Delta3-Isopentenyl-Pp [ Bundle sheath cytosol] ⇌ Delta3-Isopentenyl-Pp [ Mesophyll cytosol]

209. Transport of DELTA3-ISOPENTENYL-PP from M,c to M,p
   Delta3-Isopentenyl-Pp [ Mesophyll cytosol] ⇌ Delta3-Isopentenyl-Pp [ Mesophyll plastid]

210. Transport of BUTYRYL-COA from B,c to M,c
   Butanoyl-CoA [ Bundle sheath cytosol] → Butanoyl-CoA [ Mesophyll cytosol]

211. Transport of MAL from M,c to B,c
   (S)-Malate [ Mesophyll cytosol] ⇌ (S)-Malate [ Bundle sheath cytosol]

212. BSC Exchange of MAL
   (S)-Malate [ Bundle sheath cytosol] → (S)-Malate [ Leaf]

213. Transport of MAL from B,c to B,p
   (S)-Malate [ Bundle sheath cytosol] ⇌ (S)-Malate [ Bundle sheath plastid]

214. Transport of MAL from B,c to B,v
   (S)-Malate [ Bundle sheath cytosol] ⇌ (S)-Malate [ Bundle sheath vacuole]

215. Transport of MAL from B,c to B,x
   (S)-Malate [ Bundle sheath cytosol] ⇌ (S)-Malate [ Bundle Sheath Peroxisome]

216. Transport of UDP-D-XYLOSE from B,c to M,c
   UDP-D-Xylose [ Bundle sheath cytosol] ⇌ UDP-D-Xylose [ Mesophyll cytosol]

217. Transport of Nucleoside-Triphosphates from M,c to B,c
   Nucleoside Triphosphate [ Mesophyll cytosol] → Nucleoside Triphosphate [ Bundle sheath cytosol]

218. Transport of Nucleoside-Triphosphates from B,c to B,p
   Nucleoside Triphosphate [ Bundle sheath cytosol] ⇌ Nucleoside Triphosphate [ Bundle sheath plastid]

219. Transport of ADENOSINE from B,c to M,c
   Adenosine [ Bundle sheath cytosol] ⇌ Adenosine [ Mesophyll cytosol]

220. Transport of ADENOSINE from M,c to M,p
   Adenosine [ Mesophyll cytosol] ⇌ Adenosine [ Mesophyll plastid]

221. Transport of ACP from M,c to B,c
   Acp [ Mesophyll cytosol] → Acp [ Bundle sheath cytosol]

222. Transport of ACP from B,c to B,p
   Acp [ Bundle sheath cytosol] ⇌ Acp [ Bundle sheath plastid]

223. Transport of 3-4-DIHYDROXYBENZOATE from B,c to M,c
   3-4-Dihydroxybenzoate [ Bundle sheath cytosol] ⇌ 3-4-Dihydroxybenzoate [ Mesophyll cytosol]

224. Transport of 3-4-DIHYDROXYBENZOATE from M,c to M,p
   3-4-Dihydroxybenzoate [ Mesophyll cytosol] ⇌ 3-4-Dihydroxybenzoate [ Mesophyll plastid]

225. Transport of CARBON-MONOXIDE from B,c to M,c
   Carbon-Monoxide [ Bundle sheath cytosol] ⇌ Carbon-Monoxide [ Mesophyll cytosol]

226. Transport of CARBON-MONOXIDE from M,c to M,p
   Carbon-Monoxide [ Mesophyll cytosol] ⇌ Carbon-Monoxide [ Mesophyll plastid]

227. Transport of C16 0-FFA from M,c to B,c
   C16:0-Ffa [ Mesophyll cytosol] → C16:0-Ffa [ Bundle sheath cytosol]

228. BSC Exchange of C16 0-FFA
   C16:0-Ffa [ Bundle sheath cytosol] → C16:0-Ffa [ Leaf]

229. Transport of C16 0-FFA from B,c to B,x
   C16:0-Ffa [ Bundle sheath cytosol] ⇌ C16:0-Ffa [ Bundle Sheath Peroxisome]

230. Transport of CANAVANINE from B,c to M,c
   Canavanine [ Bundle sheath cytosol] ⇌ Canavanine [ Mesophyll cytosol]

231. Transport of CANAVANINE from M,c to M,p
   Canavanine [ Mesophyll cytosol] ⇌ Canavanine [ Mesophyll plastid]

232. Transport of FRUCTOSE-16-DIPHOSPHATE from M,c to B,c
   D-Fructose 1,6-Bisphosphate [ Mesophyll cytosol] → D-Fructose 1,6-Bisphosphate [ Bundle sheath cytosol]

233. Transport of FRUCTOSE-16-DIPHOSPHATE from B,c to B,p
   D-Fructose 1,6-Bisphosphate [ Bundle sheath cytosol] ⇌ D-Fructose 1,6-Bisphosphate [ Bundle sheath plastid]

234. Transport of FARNESYL-PP from B,c to M,c
   Farnesyl-Pp [ Bundle sheath cytosol] ⇌ Farnesyl-Pp [ Mesophyll cytosol]

235. Transport of FARNESYL-PP from M,c to M,p
   Farnesyl-Pp [ Mesophyll cytosol] ⇌ Farnesyl-Pp [ Mesophyll plastid]

236. Transport of Nucleoside-Diphosphates from M,c to B,c
   NDP [ Mesophyll cytosol] → NDP [ Bundle sheath cytosol]

237. Transport of SHIKIMATE from M,c to B,c
   Shikimate [ Mesophyll cytosol] → Shikimate [ Bundle sheath cytosol]

238. BSC Exchange of SHIKIMATE
   Shikimate [ Bundle sheath cytosol] → Shikimate [ Leaf]

239. Transport of SHIKIMATE from B,c to B,m
   Shikimate [ Bundle sheath cytosol] ⇌ Shikimate [ Bundle sheath mitochondria]

240. Transport of SHIKIMATE from B,c to B,p
   Shikimate [ Bundle sheath cytosol] ⇌ Shikimate [ Bundle sheath plastid]

241. Transport of Ubiquitins from B,c to M,c
   Ubiquitin [ Bundle sheath cytosol] ⇌ Ubiquitin [ Mesophyll cytosol]

242. Transport of BILIVERDINE from B,c to M,c
   Biliverdin [ Bundle sheath cytosol] ⇌ Biliverdin [ Mesophyll cytosol]

243. Transport of BILIVERDINE from M,c to M,p
   Biliverdin [ Mesophyll cytosol] ⇌ Biliverdin [ Mesophyll plastid]

244. Transport of HYPOTAURINE from B,c to M,c
   Hypotaurine [ Bundle sheath cytosol] ⇌ Hypotaurine [ Mesophyll cytosol]

245. Transport of GLUTARYL-COA from B,c to M,c
   Glutaryl-CoA [ Bundle sheath cytosol] ⇌ Glutaryl-CoA [ Mesophyll cytosol]

246. Transport of GLUTARYL-COA from M,c to M,m
   Glutaryl-CoA [ Mesophyll cytosol] ⇌ Glutaryl-CoA [ Mesophyll mitochondria]

247. Transport of GLYCERALD from B,c to M,c
   D-Glyceraldehyde [ Bundle sheath cytosol] ⇌ D-Glyceraldehyde [ Mesophyll cytosol]

248. Transport of GLYCERALD from M,c to M,m
   D-Glyceraldehyde [ Mesophyll cytosol] ⇌ D-Glyceraldehyde [ Mesophyll mitochondria]

249. Transport of GLYCERALD from M,c to M,p
   D-Glyceraldehyde [ Mesophyll cytosol] ⇌ D-Glyceraldehyde [ Mesophyll plastid]

250. Transport of CONIFERYL-ALCOHOL from B,c to M,c
   Coniferyl Alcohol [ Bundle sheath cytosol] → Coniferyl Alcohol [ Mesophyll cytosol]

251. MC Exchange of CONIFERYL-ALCOHOL
   Coniferyl Alcohol [ Mesophyll cytosol] → Coniferyl Alcohol [ Leaf]

252. Transport of Sulfoacetaldehyde from B,c to M,c
   Sulfoacetaldehyde [ Bundle sheath cytosol] ⇌ Sulfoacetaldehyde [ Mesophyll cytosol]

253. Transport of Sulfoacetaldehyde from M,c to M,p
   Sulfoacetaldehyde [ Mesophyll cytosol] ⇌ Sulfoacetaldehyde [ Mesophyll plastid]

254. Transport of 1,2-Diacyl-sn-glycerol from M,c to B,c
   1,2-Diacyl-Sn-Glycerol [ Mesophyll cytosol] ⇌ 1,2-Diacyl-Sn-Glycerol [ Bundle sheath cytosol]

255. Transport of LL-DIAMINOPIMELATE from M,c to B,c
   Ll-2,6-Diaminoheptanedioate [ Mesophyll cytosol] → Ll-2,6-Diaminoheptanedioate [ Bundle sheath cytosol]

256. Transport of LL-DIAMINOPIMELATE from B,c to B,p
   Ll-2,6-Diaminoheptanedioate [ Bundle sheath cytosol] ⇌ Ll-2,6-Diaminoheptanedioate [ Bundle sheath plastid]

257. Transport of DEOXY-RIBOSE-5P from B,c to M,c
   2-Deoxy-D-Ribose 5-Phosphate [ Bundle sheath cytosol] ⇌ 2-Deoxy-D-Ribose 5-Phosphate [ Mesophyll cytosol]

258. Transport of DEOXY-RIBOSE-5P from M,c to M,p
   2-Deoxy-D-Ribose 5-Phosphate [ Mesophyll cytosol] ⇌ 2-Deoxy-D-Ribose 5-Phosphate [ Mesophyll plastid]

259. Transport of NICOTINE from B,c to M,c
   Nicotine [ Bundle sheath cytosol] ⇌ Nicotine [ Mesophyll cytosol]

260. Transport of NICOTINE from M,c to M,p
   Nicotine [ Mesophyll cytosol] ⇌ Nicotine [ Mesophyll plastid]

261. Transport of L-Gulonate from M,c to B,c
   L-Gulonate [ Mesophyll cytosol] → L-Gulonate [ Bundle sheath cytosol]

262. Transport of Salicylate from B,c to M,c
   Salicylate [ Bundle sheath cytosol] ⇌ Salicylate [ Mesophyll cytosol]

263. MC Exchange of Salicylate
   Salicylate [ Mesophyll cytosol] → Salicylate [ Leaf]

264. Transport of Salicylate from M,c to M,p
   Salicylate [ Mesophyll cytosol] ⇌ Salicylate [ Mesophyll plastid]

265. Transport of Plasmenylcholine from B,c to M,c
   Plasmenylcholine [ Bundle sheath cytosol] ⇌ Plasmenylcholine [ Mesophyll cytosol]

266. Transport of Alpha-D-aldose-1-phosphates from B,c to M,c
   Alpha-D-Aldose 1-Phosphate [ Bundle sheath cytosol] ⇌ Alpha-D-Aldose 1-Phosphate [ Mesophyll cytosol]

267. Transport of Alpha-D-aldose-1-phosphates from M,c to M,p
   Alpha-D-Aldose 1-Phosphate [ Mesophyll cytosol] ⇌ Alpha-D-Aldose 1-Phosphate [ Mesophyll plastid]

268. Transport of L-Gulono-1,4-lactone from M,c to B,c
   L-Gulono-1,4-Lactone [ Mesophyll cytosol] → L-Gulono-1,4-Lactone [ Bundle sheath cytosol]

269. Transport of 4-FUMARYL-ACETOACETATE from B,c to M,c
   4-Fumaryl-Acetoacetate [ Bundle sheath cytosol] ⇌ 4-Fumaryl-Acetoacetate [ Mesophyll cytosol]

270. Transport of 4-FUMARYL-ACETOACETATE from M,c to M,p
   4-Fumaryl-Acetoacetate [ Mesophyll cytosol] ⇌ 4-Fumaryl-Acetoacetate [ Mesophyll plastid]

271. Transport of MALONYL-ACP from B,c to M,c
   Malonyl-[Acyl-Carrier Protein] [ Bundle sheath cytosol] ⇌ Malonyl-[Acyl-Carrier Protein] [ Mesophyll cytosol]

272. Transport of MALONYL-ACP from M,c to M,p
   Malonyl-[Acyl-Carrier Protein] [ Mesophyll cytosol] ⇌ Malonyl-[Acyl-Carrier Protein] [ Mesophyll plastid]

273. Transport of 4-(2-Aminophenyl)-2,4-dioxobutanoate from M,c to B,c
   4-(2-Aminophenyl)-2,4-Dioxobutanoate [ Mesophyll cytosol] → 4-(2-Aminophenyl)-2,4-Dioxobutanoate [ Bundle sheath cytosol]

274. Transport of ACROLEIN from B,c to M,c
   Acrolein [ Bundle sheath cytosol] ⇌ Acrolein [ Mesophyll cytosol]

275. Transport of ACROLEIN from M,c to M,p
   Acrolein [ Mesophyll cytosol] ⇌ Acrolein [ Mesophyll plastid]

276. Transport of Hydrogen selenide from M,c to B,c
   Hydrogen Selenide [ Mesophyll cytosol] → Hydrogen Selenide [ Bundle sheath cytosol]

277. Transport of Hydrogen selenide from B,c to B,p
   Hydrogen Selenide [ Bundle sheath cytosol] ⇌ Hydrogen Selenide [ Bundle sheath plastid]

278. Transport of NDP-aldose from M,c to B,c
   Ndp-Aldose [ Mesophyll cytosol] → Ndp-Aldose [ Bundle sheath cytosol]

279. Transport of NDP-aldose from B,c to B,p
   Ndp-Aldose [ Bundle sheath cytosol] ⇌ Ndp-Aldose [ Bundle sheath plastid]

280. Transport of CADAVERINE from B,c to M,c
   Cadaverine [ Bundle sheath cytosol] ⇌ Cadaverine [ Mesophyll cytosol]

281. Transport of CADAVERINE from M,c to M,p
   Cadaverine [ Mesophyll cytosol] ⇌ Cadaverine [ Mesophyll plastid]

282. Transport of Hemoglobin from B,c to M,c
   Hemoglobin [ Bundle sheath cytosol] ⇌ Hemoglobin [ Mesophyll cytosol]

283. Transport of Hemoglobin from M,c to M,p
   Hemoglobin [ Mesophyll cytosol] ⇌ Hemoglobin [ Mesophyll plastid]

284. Transport of MALTOTRIOSE from B,c to M,c
   Maltotriose [ Bundle sheath cytosol] ⇌ Maltotriose [ Mesophyll cytosol]

285. Transport of MALTOTRIOSE from M,c to M,p
   Maltotriose [ Mesophyll cytosol] ⇌ Maltotriose [ Mesophyll plastid]

286. Transport of MALTOTETRAOSE from B,c to M,c
   Maltotetraose [ Bundle sheath cytosol] ⇌ Maltotetraose [ Mesophyll cytosol]

287. Transport of MALTOTETRAOSE from M,c to M,p
   Maltotetraose [ Mesophyll cytosol] ⇌ Maltotetraose [ Mesophyll plastid]

288. Transport of PLASTOQUINONE from B,c to M,c
   Plastoquinone [ Bundle sheath cytosol] ⇌ Plastoquinone [ Mesophyll cytosol]

289. Transport of PLASTOQUINONE from M,c to M,p
   Plastoquinone [ Mesophyll cytosol] ⇌ Plastoquinone [ Mesophyll plastid]

290. Transport of CHLOROPHYLLIDE-A from B,c to M,c
   Chlorophyllide [ Bundle sheath cytosol] ⇌ Chlorophyllide [ Mesophyll cytosol]

291. Transport of CHLOROPHYLLIDE-A from M,c to M,p
   Chlorophyllide [ Mesophyll cytosol] ⇌ Chlorophyllide [ Mesophyll plastid]

292. Transport of Protein lysine from B,c to M,c
   Protein Lysine [ Bundle sheath cytosol] ⇌ Protein Lysine [ Mesophyll cytosol]

293. Transport of S-Substituted-Glutathione from B,c to M,c
   R-S-Glutathione [ Bundle sheath cytosol] ⇌ R-S-Glutathione [ Mesophyll cytosol]

294. Transport of S-Substituted-Glutathione from M,c to M,p
   R-S-Glutathione [ Mesophyll cytosol] ⇌ R-S-Glutathione [ Mesophyll plastid]

295. Transport of SINAPYL-ALCOHOL from B,c to M,c
   Sinapyl Alcohol [ Bundle sheath cytosol] → Sinapyl Alcohol [ Mesophyll cytosol]

296. MC Exchange of SINAPYL-ALCOHOL
   Sinapyl Alcohol [ Mesophyll cytosol] → Sinapyl Alcohol [ Leaf]

297. Transport of L-Methionyl-tRNA from B,c to M,c
   L-Methionyl-tRNA [ Bundle sheath cytosol] ⇌ L-Methionyl-tRNA [ Mesophyll cytosol]

298. Transport of L-Methionyl-tRNA from M,c to M,p
   L-Methionyl-tRNA [ Mesophyll cytosol] ⇌ L-Methionyl-tRNA [ Mesophyll plastid]

299. Transport of 2-Hydroxyglutarate from B,c to M,c
   2-Hydroxyglutarate [ Bundle sheath cytosol] ⇌ 2-Hydroxyglutarate [ Mesophyll cytosol]

300. Transport of 2-Hydroxyglutarate from M,c to M,p
   2-Hydroxyglutarate [ Mesophyll cytosol] ⇌ 2-Hydroxyglutarate [ Mesophyll plastid]

301. Transport of COUMARYL-ALCOHOL from B,c to M,c
   4-Coumaryl Alcohol [ Bundle sheath cytosol] → 4-Coumaryl Alcohol [ Mesophyll cytosol]

302. MC Exchange of COUMARYL-ALCOHOL
   4-Coumaryl Alcohol [ Mesophyll cytosol] → 4-Coumaryl Alcohol [ Leaf]

303. Transport of 2-HYDROXY-2-METHYLPROPANENITRILE from M,c to B,c
   2-Hydroxy-2-Methylpropanenitrile [ Mesophyll cytosol] → 2-Hydroxy-2-Methylpropanenitrile [ Bundle sheath cytosol]

304. Transport of 2-HYDROXY-2-METHYLPROPANENITRILE from B,c to B,p
   2-Hydroxy-2-Methylpropanenitrile [ Bundle sheath cytosol] ⇌ 2-Hydroxy-2-Methylpropanenitrile [ Bundle sheath plastid]

305. Transport of N-Formylmethionyl-tRNA from B,c to M,c
   N-Formylmethionyl-tRNA [ Bundle sheath cytosol] ⇌ N-Formylmethionyl-tRNA [ Mesophyll cytosol]

306. Transport of N-Formylmethionyl-tRNA from M,c to M,p
   N-Formylmethionyl-tRNA [ Mesophyll cytosol] ⇌ N-Formylmethionyl-tRNA [ Mesophyll plastid]

307. Transport of Protein L-isoaspartate from B,c to M,c
   Protein L-Isoaspartate [ Bundle sheath cytosol] ⇌ Protein L-Isoaspartate [ Mesophyll cytosol]

308. Transport of 1-Alkenyl-2-acylglycerol from M,c to B,c
   1-Alkenyl-2-Acylglycerol [ Mesophyll cytosol] → 1-Alkenyl-2-Acylglycerol [ Bundle sheath cytosol]

309. Transport of Protein N-ubiquityllysine from M,c to B,c
   Protein N-Ubiquityllysine [ Mesophyll cytosol] → Protein N-Ubiquityllysine [ Bundle sheath cytosol]

310. Transport of DIHYDROXYNAPHTHOATE from B,c to M,c
   1,4-Dihydroxy-2-Naphthoate [ Bundle sheath cytosol] ⇌ 1,4-Dihydroxy-2-Naphthoate [ Mesophyll cytosol]

311. Transport of DIHYDROXYNAPHTHOATE from M,c to M,p
   1,4-Dihydroxy-2-Naphthoate [ Mesophyll cytosol] ⇌ 1,4-Dihydroxy-2-Naphthoate [ Mesophyll plastid]

312. Transport of 3-(4-Hydroxyphenyl)lactate from B,c to M,c
   3-(4-Hydroxyphenyl)Lactate [ Bundle sheath cytosol] ⇌ 3-(4-Hydroxyphenyl)Lactate [ Mesophyll cytosol]

313. Transport of 3-(4-Hydroxyphenyl)lactate from M,c to M,p
   3-(4-Hydroxyphenyl)Lactate [ Mesophyll cytosol] ⇌ 3-(4-Hydroxyphenyl)Lactate [ Mesophyll plastid]

314. Transport of Peptidylproline (omega=180) from B,c to M,c
   Peptidylproline (Omega=180) [ Bundle sheath cytosol] ⇌ Peptidylproline (Omega=180) [ Mesophyll cytosol]

315. Transport of Peptidylproline (omega=180) from M,c to M,p
   Peptidylproline (Omega=180) [ Mesophyll cytosol] ⇌ Peptidylproline (Omega=180) [ Mesophyll plastid]

316. Transport of 2-AMINOMUCONATE_SEMIALDEHYDE from M,c to B,c
   2-Aminomuconate Semialdehyde [ Mesophyll cytosol] → 2-Aminomuconate Semialdehyde [ Bundle sheath cytosol]

317. Transport of DELTA1-PIPERIDEINE-2-6-DICARBOXYLATE from B,c to M,c
   2,3,4,5-Tetrahydrodipicolinate [ Bundle sheath cytosol] ⇌ 2,3,4,5-Tetrahydrodipicolinate [ Mesophyll cytosol]

318. Transport of DELTA1-PIPERIDEINE-2-6-DICARBOXYLATE from M,c to M,p
   2,3,4,5-Tetrahydrodipicolinate [ Mesophyll cytosol] ⇌ 2,3,4,5-Tetrahydrodipicolinate [ Mesophyll plastid]

319. Transport of 2-Dehydro-3-deoxy-L-rhamnonate from M,c to B,c
   2-Dehydro-3-Deoxy-L-Rhamnonate [ Mesophyll cytosol] → 2-Dehydro-3-Deoxy-L-Rhamnonate [ Bundle sheath cytosol]

320. Transport of 2-Dehydro-3-deoxy-L-rhamnonate from B,c to B,p
   2-Dehydro-3-Deoxy-L-Rhamnonate [ Bundle sheath cytosol] ⇌ 2-Dehydro-3-Deoxy-L-Rhamnonate [ Bundle sheath plastid]

321. Transport of SOLANESYL-PYROPHOSPHATE from B,c to M,c
   All-Trans-Nonaprenyl Diphosphate [ Bundle sheath cytosol] ⇌ All-Trans-Nonaprenyl Diphosphate [ Mesophyll cytosol]

322. Transport of SOLANESYL-PYROPHOSPHATE from M,c to M,p
   All-Trans-Nonaprenyl Diphosphate [ Mesophyll cytosol] ⇌ All-Trans-Nonaprenyl Diphosphate [ Mesophyll plastid]

323. Transport of DIOH-ISOVALERATE from B,c to M,c
   (R)-2,3-Dihydroxy-3-Methylbutanoate [ Bundle sheath cytosol] ⇌ (R)-2,3-Dihydroxy-3-Methylbutanoate [ Mesophyll cytosol]

324. Transport of DIOH-ISOVALERATE from M,c to M,p
   (R)-2,3-Dihydroxy-3-Methylbutanoate [ Mesophyll cytosol] ⇌ (R)-2,3-Dihydroxy-3-Methylbutanoate [ Mesophyll plastid]

325. Transport of Protein L-isoaspartate methyl ester from M,c to B,c
   Protein L-Isoaspartate Methyl Ester [ Mesophyll cytosol] → Protein L-Isoaspartate Methyl Ester [ Bundle sheath cytosol]

326. Transport of 2-AMINO-3-3-OXOPROP-2-ENYL-BUT-2-ENEDI from B,c to M,c
   2-Amino-3-3-Oxoprop-2-Enyl-But-2-Enedi [ Bundle sheath cytosol] ⇌ 2-Amino-3-3-Oxoprop-2-Enyl-But-2-Enedi [ Mesophyll cytosol]

327. Transport of N-Succinyl-LL-2,6-diaminoheptanedioate from B,c to M,c
   N-Succinyl-Ll-2,6-Diaminoheptanedioate [ Bundle sheath cytosol] ⇌ N-Succinyl-Ll-2,6-Diaminoheptanedioate [ Mesophyll cytosol]

328. Transport of N-Succinyl-LL-2,6-diaminoheptanedioate from M,c to M,p
   N-Succinyl-Ll-2,6-Diaminoheptanedioate [ Mesophyll cytosol] ⇌ N-Succinyl-Ll-2,6-Diaminoheptanedioate [ Mesophyll plastid]

329. Transport of 3-Oxohexanoyl-CoA from M,c to B,c
   3-Oxohexanoyl-CoA [ Mesophyll cytosol] → 3-Oxohexanoyl-CoA [ Bundle sheath cytosol]

330. Transport of 3-Methoxy-4-hydroxyphenylglycolaldehyde from B,c to M,c
   3-Methoxy-4-Hydroxyphenylglycolaldehyde [ Bundle sheath cytosol] ⇌ 3-Methoxy-4-Hydroxyphenylglycolaldehyde [ Mesophyll cytosol]

331. Transport of 3-Methoxy-4-hydroxyphenylglycolaldehyde from M,c to M,m
   3-Methoxy-4-Hydroxyphenylglycolaldehyde [ Mesophyll cytosol] ⇌ 3-Methoxy-4-Hydroxyphenylglycolaldehyde [ Mesophyll mitochondria]

332. Transport of VANILLYL_MANDELATE from M,c to B,c
   3-Methoxy-4-Hydroxymandelate [ Mesophyll cytosol] → 3-Methoxy-4-Hydroxymandelate [ Bundle sheath cytosol]

333. Transport of VANILLYL_MANDELATE from B,c to B,m
   3-Methoxy-4-Hydroxymandelate [ Bundle sheath cytosol] ⇌ 3-Methoxy-4-Hydroxymandelate [ Bundle sheath mitochondria]

334. Transport of 4-Hydroxy-2-oxo-heptanedioate from B,c to M,c
   4-Hydroxy-2-Oxo-Heptanedioate [ Bundle sheath cytosol] ⇌ 4-Hydroxy-2-Oxo-Heptanedioate [ Mesophyll cytosol]

335. Transport of 4-Hydroxy-2-oxo-heptanedioate from M,c to M,p
   4-Hydroxy-2-Oxo-Heptanedioate [ Mesophyll cytosol] ⇌ 4-Hydroxy-2-Oxo-Heptanedioate [ Mesophyll plastid]

336. Transport of 5-HYDROXYINDOLE_ACETALDEHYDE from B,c to M,c
   5-Hydroxyindole_Acetaldehyde [ Bundle sheath cytosol] ⇌ 5-Hydroxyindole_Acetaldehyde [ Mesophyll cytosol]

337. Transport of 5-HYDROXYINDOLE_ACETALDEHYDE from M,c to M,m
   5-Hydroxyindole_Acetaldehyde [ Mesophyll cytosol] ⇌ 5-Hydroxyindole_Acetaldehyde [ Mesophyll mitochondria]

338. Transport of Adenylylselenate from B,c to M,c
   Adenylylselenate [ Bundle sheath cytosol] ⇌ Adenylylselenate [ Mesophyll cytosol]

339. Transport of Adenylylselenate from M,c to M,p
   Adenylylselenate [ Mesophyll cytosol] ⇌ Adenylylselenate [ Mesophyll plastid]

340. Transport of L-Selenocysteine from B,c to M,c
   L-Selenocysteine [ Bundle sheath cytosol] ⇌ L-Selenocysteine [ Mesophyll cytosol]

341. Transport of L-Selenocysteine from M,c to M,p
   L-Selenocysteine [ Mesophyll cytosol] ⇌ L-Selenocysteine [ Mesophyll plastid]

342. Transport of Selenate from B,c to M,c
   Selenate [ Bundle sheath cytosol] ⇌ Selenate [ Mesophyll cytosol]

343. Transport of Selenate from M,c to M,p
   Selenate [ Mesophyll cytosol] ⇌ Selenate [ Mesophyll plastid]

344. Transport of Selenohomocysteine from M,c to B,c
   Selenohomocysteine [ Mesophyll cytosol] → Selenohomocysteine [ Bundle sheath cytosol]

345. Transport of Selenohomocysteine from B,c to B,p
   Selenohomocysteine [ Bundle sheath cytosol] ⇌ Selenohomocysteine [ Bundle sheath plastid]

346. Transport of L-Selenocystathionine from B,c to M,c
   L-Selenocystathionine [ Bundle sheath cytosol] ⇌ L-Selenocystathionine [ Mesophyll cytosol]

347. Transport of L-Selenocystathionine from M,c to M,p
   L-Selenocystathionine [ Mesophyll cytosol] ⇌ L-Selenocystathionine [ Mesophyll plastid]

348. Transport of Uroporphyrinogen I from B,c to M,c
   Uroporphyrinogen I [ Bundle sheath cytosol] ⇌ Uroporphyrinogen I [ Mesophyll cytosol]

349. Transport of Uroporphyrinogen I from M,c to M,p
   Uroporphyrinogen I [ Mesophyll cytosol] ⇌ Uroporphyrinogen I [ Mesophyll plastid]

350. Transport of COPROPORPHYRINOGEN_I from B,c to M,c
   Coproporphyrinogen I [ Bundle sheath cytosol] ⇌ Coproporphyrinogen I [ Mesophyll cytosol]

351. Transport of COPROPORPHYRINOGEN_I from M,c to M,p
   Coproporphyrinogen I [ Mesophyll cytosol] ⇌ Coproporphyrinogen I [ Mesophyll plastid]

352. Transport of 2-Octaprenyl-6-hydroxyphenol from B,c to M,c
   2-Octaprenyl-6-Hydroxyphenol [ Bundle sheath cytosol] ⇌ 2-Octaprenyl-6-Hydroxyphenol [ Mesophyll cytosol]

353. Transport of 2-Octaprenyl-6-hydroxyphenol from M,c to M,p
   2-Octaprenyl-6-Hydroxyphenol [ Mesophyll cytosol] ⇌ 2-Octaprenyl-6-Hydroxyphenol [ Mesophyll plastid]

354. Transport of 2-Octaprenyl-6-methoxyphenol from M,c to B,c
   2-Octaprenyl-6-Methoxyphenol [ Mesophyll cytosol] → 2-Octaprenyl-6-Methoxyphenol [ Bundle sheath cytosol]

355. Transport of 2-Octaprenyl-6-methoxyphenol from B,c to B,p
   2-Octaprenyl-6-Methoxyphenol [ Bundle sheath cytosol] ⇌ 2-Octaprenyl-6-Methoxyphenol [ Bundle sheath plastid]

356. Transport of 2-Demethylmenaquinone from B,c to M,c
   2-Demethylmenaquinone [ Bundle sheath cytosol] ⇌ 2-Demethylmenaquinone [ Mesophyll cytosol]

357. Transport of 2-Demethylmenaquinone from M,c to M,p
   2-Demethylmenaquinone [ Mesophyll cytosol] ⇌ 2-Demethylmenaquinone [ Mesophyll plastid]

358. Transport of SULFO-CYSTEINE from B,c to M,c
   S-Sulfo-L-Cysteine [ Bundle sheath cytosol] ⇌ S-Sulfo-L-Cysteine [ Mesophyll cytosol]

359. Transport of 3Z-PHYTOCHROMOBILIN from B,c to M,c
   (3Z)-Phytochromobilin [ Bundle sheath cytosol] ⇌ (3Z)-Phytochromobilin [ Mesophyll cytosol]

360. Transport of 3Z-PHYTOCHROMOBILIN from M,c to M,p
   (3Z)-Phytochromobilin [ Mesophyll cytosol] ⇌ (3Z)-Phytochromobilin [ Mesophyll plastid]

361. Transport of N-(omega)-Hydroxyarginine from B,c to M,c
   N-(Omega)-Hydroxyarginine [ Bundle sheath cytosol] ⇌ N-(Omega)-Hydroxyarginine [ Mesophyll cytosol]

362. Transport of N-(omega)-Hydroxyarginine from M,c to M,p
   N-(Omega)-Hydroxyarginine [ Mesophyll cytosol] ⇌ N-(Omega)-Hydroxyarginine [ Mesophyll plastid]

363. Transport of N4-Acetylaminobutanal from B,c to M,c
   N4-Acetylaminobutanal [ Bundle sheath cytosol] ⇌ N4-Acetylaminobutanal [ Mesophyll cytosol]

364. Transport of N4-Acetylaminobutanal from M,c to M,m
   N4-Acetylaminobutanal [ Mesophyll cytosol] ⇌ N4-Acetylaminobutanal [ Mesophyll mitochondria]

365. Transport of 2-ACETO-LACTATE from B,c to M,c
   (S)-2-Acetolactate [ Bundle sheath cytosol] ⇌ (S)-2-Acetolactate [ Mesophyll cytosol]

366. Transport of 2-ACETO-LACTATE from M,c to M,p
   (S)-2-Acetolactate [ Mesophyll cytosol] ⇌ (S)-2-Acetolactate [ Mesophyll plastid]

367. Transport of [Dihydrolipoyllysine-residue succinyltransferase] S-glutaryldihydrolipoyllysine from B,c to M,c
   [Dihydrolipoyllysine-Residue Succinyltransferase] S-Glutaryldihydrolipoyllysine [ Bundle sheath cytosol] ⇌ [Dihydrolipoyllysine-Residue Succinyltransferase] S-Glutaryldihydrolipoyllysine [ Mesophyll cytosol]

368. Transport of [Dihydrolipoyllysine-residue succinyltransferase] S-glutaryldihydrolipoyllysine from M,c to M,m
   [Dihydrolipoyllysine-Residue Succinyltransferase] S-Glutaryldihydrolipoyllysine [ Mesophyll cytosol] ⇌ [Dihydrolipoyllysine-Residue Succinyltransferase] S-Glutaryldihydrolipoyllysine [ Mesophyll mitochondria]

369. Transport of Globin from M,c to B,c
   Globin [ Mesophyll cytosol] → Globin [ Bundle sheath cytosol]

370. Transport of Globin from B,c to B,p
   Globin [ Bundle sheath cytosol] ⇌ Globin [ Bundle sheath plastid]

371. Transport of (1R,6S)-1,6-Dihydroxycyclohexa-2,4-diene-1-carboxylate from B,c to M,c
   (1R,6S)-1,6-Dihydroxycyclohexa-2,4-Diene-1-Carboxylate [ Bundle sheath cytosol] ⇌ (1R,6S)-1,6-Dihydroxycyclohexa-2,4-Diene-1-Carboxylate [ Mesophyll cytosol]

372. Transport of (1R,6S)-1,6-Dihydroxycyclohexa-2,4-diene-1-carboxylate from M,c to M,p
   (1R,6S)-1,6-Dihydroxycyclohexa-2,4-Diene-1-Carboxylate [ Mesophyll cytosol] ⇌ (1R,6S)-1,6-Dihydroxycyclohexa-2,4-Diene-1-Carboxylate [ Mesophyll plastid]

Subsystem: Transport